# Quorum sensing - Klebsiella michiganensis HKOPL1
KEGG pathway koy02024
Organism: Klebsiella michiganensis HKOPL1 (Prokaryotes > Bacteria > Enterobacteria > Klebsiella)
Derived from the reference map by orthology, which does not show that the pathway is active here.
Class: Cellular Processes > Cellular community - prokaryotes

Quorum sensing (QS) is a regulatory system that allows bacteria to share information about cell density and adjust gene expression accordingly. All QS bacteria produce and release chemical signal molecules called autoinducers (AIs) that increase in concentration as a function of cell density. The most commonly studied AIs belong to one of the following three categories: acylated homoserine lactones, also referred to as AI-1, used by Gram-negative bacteria; peptide signals, used by Gram-positive bacteria; and AI-2, used by both Gram-negative and Gram-positive bacteria. QS can be divided into at least 4 steps: production of AIs by the bacterial cell; release of AIs, either actively or passively, into the surrounding environment; recognition of AIs by specific receptors; and leading to changes in gene regulation once they exceed a threshold concentration. The processes controlled by QS include virulence, competence, conjugation, antibiotic production, motility, sporulation, and biofilm formation.

Interactions and regulation (reference wiring, genes placed by orthology)
- J415_06825 [qseC] activates J415_06830 [qseB], J415_23045 [kdpE] and J415_09985 [glrR] by phosphorylation.
- J415_09985 [glrR] indirectly represses expression of J415_25330 [fusK] and J415_25325 [fusR].
- J415_06830 [qseB] represses expression of J415_25330 [fusK] and J415_25325 [fusR].
- J415_09975 [glrK] activates J415_09985 [glrR] by phosphorylation.
- J415_09210 [luxS] is linked to R-THMF (relation type not given).
- R-THMF is linked to J415_06450 [lsrR] (relation type not given).
- J415_06450 [lsrR] represses expression of J415_06455 [lsrA], J415_06470 [lsrB], J415_06460 [lsrC], J415_06465 [lsrD], J415_06475 [lsrF], J415_06480 [lsrG], J415_06445 [lsrK] and J415_06450 [lsrR].
- J415_25330 [fusK] activates J415_25325 [fusR] by phosphorylation.
- J415_05245 [crp] induces expression of J415_01470 [zur].

Genes
- J415_09210: S-ribosylhomocysteinase [K07173; EC 4.4.1.21]
- hfq (J415_00905): RNA-binding protein Hfq [K03666]
- J415_19275: anthranilate synthase component I [K01657; EC 4.1.3.27]
- J415_09765: phospho-2-dehydro-3-deoxyheptonate aldolase [K01626; EC 2.5.1.54]
- J415_14785: phospho-2-dehydro-3-deoxyheptonate aldolase [K01626; EC 2.5.1.54]
- J415_22770: phospho-2-dehydro-3-deoxyheptonate aldolase [K01626; EC 2.5.1.54]
- J415_06825: sensor protein QseC [K07645; EC 2.7.13.3]
- J415_06830: DNA-binding transcriptional regulator QseB [K07666]
- J415_09975: sensory histidine kinase GlrK [K07711; EC 2.7.13.3]
- J415_09985: response regulator GlrR [K07715]
- J415_23045: two component transcriptional regulator, winged helix family protein [K07667]
- J415_25330: hypothetical protein [K20263; EC 2.7.13.3]
- J415_25325: hypothetical protein [K20264]
- J415_13510: DNA-binding transcriptional activator SdiA [K07782]
- J415_06470: autoinducer 2-binding protein lsrB [K10555]
- J415_06460: autoinducer 2 ABC transporter permease LsrC [K10556]
- J415_06465: Autoinducer 2 (AI-2) ABC transport system [K10557]
- J415_06455: autoinducer 2 ABC transporter ATP-binding protein LsrA [K10558]
- J415_06445: autoinducer-2 (AI-2) kinase [K11216; EC 2.7.1.189]
- J415_06450: transcriptional regulator LsrR [K11531]
- J415_06475: autoinducer 2 aldolase [K08321; EC 2.3.1.245]
- J415_06480: autoinducer-2 (AI-2) modifying protein LsrG [K11530; EC 5.3.1.32]
- J415_17895: extracellular solute-binding protein [K02055]
- J415_17880: ABC transporter permease [K02053]
- J415_17885: putative transport system permease component [K02054]
- J415_17890: putrescine transport ATP-binding protein PotA [K02052]
- J415_04895: leucine ABC transporter subunit substrate-binding protein LivK [K01999]
- J415_04905: leucine ABC transporter subunit substrate-binding protein LivK [K01999]
- J415_25385: ABC transport system periplasmic binding component [K01999]
- J415_04910: branched-chain amino acid transporter permease subunit LivH [K01997]
- J415_25390: high-affinity branched-chain amino acid transporter permease LivH [K01997]
- livM (J415_04915): leucine/isoleucine/valine transporter permease subunit [K01998]
- J415_25395: ABC transport system permease component [K01998]
- livG (J415_04920): leucine/isoleucine/valine transporter ATP-binding subunit [K01995]
- J415_25400: branched chain amino acid ABC transporter ATPase [K01995]
- livF (J415_04925): leucine/isoleucine/valine transporter ATP-binding subunit [K01996]
- J415_25405: ABC transporter [K01996]
- J415_20700: pectate lyase [K01728; EC 4.2.2.2]
- rcsA (J415_13475): colanic acid capsular biosynthesis activation protein A [K07781]
- J415_07700: long-chain-fatty-acid-CoA ligase [K01897; EC 6.2.1.3]
- J415_14080: long-chain-fatty-acid--CoA ligase [K01897; EC 6.2.1.3]
- J415_05245: DNA-binding transcriptional dual regulator Crp [K10914]
- J415_01470: zinc uptake transcriptional repressor [K09823]
- ribA (J415_19200): GTP cyclohydrolase II [K01497; EC 3.5.4.25]
- ribD (J415_25010): bifunctional diaminohydroxyphosphoribosylaminopyrimidine deaminase/5-amino-6-(5-phosphoribosylamino)uracil reductase [K11752; EC 3.5.4.26, 1.1.1.193]
- J415_17375: hypothetical protein [K09936]
- J415_17380: hypothetical protein [K09936]
- J415_17830: putative transport protein [K09936]
- J415_03470: NodT family RND efflux system outer membrane lipoprotein [K18139]
- J415_08795: cation efflux system protein [K18139]
- J415_18120: NodT family RND efflux system outer membrane lipoprotein [K18139]
- J415_14630: oligopeptide ABC transporter substrate-binding protein OppA [K15580]
- J415_19025: murein tripeptide ABC transporter periplasmic substrate-binding protein [K15580]
- J415_21260: putative extracellular solute-binding protein [K15580]
- oppB (J415_14635): oligopeptide transporter permease [K15581]
- J415_14640: oligopeptide ABC transporter permease OppC [K15582]
- oppD (J415_14645): oligopeptide transporter ATP-binding component [K15583]
- J415_14650: oligopeptide ABC transporter ATP-binding protein OppF [K10823]
- J415_12150: putative ABC transport system periplasmic binding protein [K02035]
- J415_12290: dipeptide-binding ABC transporter [K02035]
- J415_15300: family 5 extracellular solute-binding protein [K02035]
- J415_17540: nickel ABC transporter periplasmic substrate-binding protein [K02035]
- J415_23740: dipeptide-binding ABC transporter [K02035]
- J415_23845: oligopeptide/dipeptide ABC transporter, periplasmic oligopeptide/dipeptide-binding protein [K02035]
- J415_12155: binding-protein-dependent transport system inner membrane protein [K02033]
- J415_12270: glutathione transporter [K02033]
- J415_15295: Oligopeptide transport system permease OppB [K02033]
- J415_17545: peptide ABC transporter membrane protein [K02033]
- J415_23745: putative ABC transporter permease [K02033]
- J415_23840: dipeptide transport system permease DppB [K02033]
- J415_12160: dipeptide transport system permease DppC [K02034]
- J415_12275: binding-protein-dependent transport system inner membrane protein [K02034]
- J415_15290: Oligopeptide transport system permease OppC [K02034]
- J415_17550: dipeptide transport system permease DppC [K02034]
- J415_23750: dipeptide transport system permease DppC [K02034]
- J415_23835: binding-protein-dependent transport system inner membrane protein [K02034]
- J415_12165: dipeptide transport ATP-binding protein DppD [K02031]
- J415_12280: oligopeptide/dipeptide ABC transporter ATPase [K02031]
- J415_15285: oligopeptide/dipeptide ABC transporter ATPase [K02031]
- J415_17555: ABC transporter ATP-binding protein [K02031]
- J415_23755: putative ABC transport system oligopeptide translocator [K02031]
- J415_23825: Oligopeptide transport ATP-binding protein OppD [K02031]
- J415_12170: dipeptide transport ATP-binding protein DppD [K02032]
- J415_12285: Oligopeptide transport ATP-binding protein OppF [K02032]
- J415_15280: oligopeptide/dipeptide ABC transporter ATPase [K02032]
- J415_23760: ATPase [K02032]
- J415_23830: Oligopeptide transport ATP-binding protein OppF [K02032]
- J415_03145: membrane protein insertase [K03217]
- secE (J415_01865): preprotein translocase subunit SecE [K03073]
- secG (J415_06080): preprotein translocase subunit SecG [K03075]
- secY (J415_05485): preprotein translocase subunit SecY [K03076]
- yajC (J415_25055): preprotein translocase subunit YajC [K03210]
- J415_26745: preprotein translocase subunit SecA [K03070; EC 7.4.2.8]
- J415_04860: signal recognition particle-docking protein FtsY [K03110]
- J415_03945: preprotein translocase subunit SecB [K03071]
- J415_09715: signal recognition particle protein [K03106; EC 3.6.5.4]
